Peptidoglycan biosynthesis in an organism or community that the file does not name
Subsystem of 2014_09_17_deadends (marichards/methanococcus), a genome-scale metabolic model of an organism or community that the file does not name. It holds 3 reactions and 3 genes.
The model file names no subsystems; reactions are grouped by the subsystem or pathway that their identifiers have in BiGG, VMH, KEGG or MetaCyc, so a group may be only a fragment of its pathway.

- H2O + Bactoprenyl_diphosphate -> H + Phosphate + Undecaprenylphosphate in the cytosol. Undecaprenyl-diphosphate phosphohydrolase (EC 3.6.1.27), encoded by mmp1144.
- Undecaprenylphosphate + UDP-N-acetylmuramoyl-L-alanyl-D-glutamyl-6-carboxy-L-lysyl-D-alanyl-_D-alanine -> UMP + Undecaprenyl-diphospho-N-acetylmuramoyl-L-alanyl-D-glutamyl-meso-2-6-diaminopimeloyl-D-alanyl-D-alanine in the cytosol. UDPMurAc(oyl-L-Ala-D-gamma-Glu-L-Lys-D-Ala-D-Ala):undecaprenyl- (EC 2.7.8.13), encoded by mmp1423.
- UDP-N-acetylglucosamine + Undecaprenyl-diphospho-N-acetylmuramoyl-L-alanyl-D-glutamyl-meso-2-6-diaminopimeloyl-D-alanyl-D-alanine -> UDP + Undecaprenyl-diphospho-N-acetylmuramoyl-N-acetylglucosamine-L-ala-D-glu-meso-2-6-diaminopimeloyl-D-ala-D-ala in the cytosol. UDP-N-acetylglucosamine-N-acetylmuramyl-(pentapeptide)pyrophosphoryl-undecaprenol N-acetylglucosamine transferase (EC 2.4.1.227), encoded by mmp0403.